1,6-Anhydro-N-acetylmuramic Acid Recycling (SMP0708751)

Organism: Francisella tularensis subsp. tularensis SCHU S4
Category: Metabolite Pathway / Metabolic
Propagated by homology from SMP0002076

Description
Most bacteria, including Escherichia coli, are composed of murein which protects and stabilizes the cell wall. Over half of the murein is broken down by Escherichia coli and recycled for the next generation. The main muropeptide is GlcNAc-anhydro-N-acetylmuramic acid (anhMurNAc)-l-Ala-γ-d-Glu-meso-Dap-d-Ala which enters the cytoplasm by AmpG protein. The peptide is then released from the muropeptide. 1,6-Anhydro-N-acetylmuramic acid (anhMurNAc) is recycled by its conversion to N-acetylglucosamine-phosphate (GlcNAc-P). The sugar is phosphorylated by anhydro-N-acetylmuramic acid kinase (AnmK) to produce MurNAc-P. Etherase cleaves MurNAc-P to produce N-acetyl-D-glucosamine 6-phosphate. The product can undergo further degradation or be recycled into peptidoglycan monomers. The pathway's final product is a peptidoglycan biosynthesis precursor, UDP-N-acetyl-α-D-muramate. The enzyme muropeptide ligase (mpl), attaches the recovered Ala-Glu-DAP tripeptide to the precursor UDP-N-acetyl-α-D-muramate to return to the peptide to the peptidoglycan biosynthetic pathway to synthesize the cell wall.